One subsystem of 4359 (SBRG/Pseudomonas_putida_GEMs), a genome-scale metabolic model of an organism or community that the file does not name: 3 reactions and 3 genes.
The model file names no subsystems; reactions are grouped by the subsystem or pathway that their identifiers have in BiGG, VMH, KEGG or MetaCyc, so a group may be only a fragment of its pathway.

1. 4 hydroxyproline epimerase, EC 5.1.1.8
   Trans 4 Hydroxy L proline ⇌ Cis 4 Hydroxy D proline  (cytosol)
   Genes: PP_1258

2. cis 4 hydroxy D proline oxidase
   Cis 4 Hydroxy D proline + 2 Ferricytochrome c → 1 pyrroline 4 hydroxy 2 carboxylate + 2 Ferrocytochrome c + H+  (cytosol)
   Genes: PP_1255

3. 1 Pyrroline 4 hydroxy 2 carboxylate aminohydrolase decyclizing, EC 3.5.4.22
   1 pyrroline 4 hydroxy 2 carboxylate + H2O + H+ → 2 5 Dioxopentanoate + Ammonium  (cytosol)
   Genes: PP_1257

Genes: PP_1255, PP_1258, PP_1257

Subsystem: Alternate Carbon and Nitrogen source, Hydroxy proline metabolism